A KEGG organism pathway
Organism: Salmonella enterica subsp. enterica serovar Typhimurium DT104 (Prokaryotes > Bacteria > Enterobacteria > Salmonella)
Projected from a reference pathway through KEGG orthologs, so not all of it need apply to this organism.

Reactions
2,5-Dichloro-carboxymethylenebut-2-en-4-olide => 2,5-Dichloro-4-oxohex-2-enedioate. 2,5-Dichloro-carboxymethylenebut-2-en-4-olide + H2O <=> 2,5-Dichloro-4-oxohex-2-enedioate (R06835, EC 3.1.1.45). Catalysed by carboxymethylenebutenolidase: ysgA (DT104_39811).
Chloroacetic acid => Glycolate. Chloroacetic acid + H2O <=> Glycolate + Hydrochloric acid (R05287, EC 3.8.1.3). Catalysed by haloacetate dehalogenase: DT104_03761.
cis-2-Chloro-4-carboxymethylenebut-2-en-1,4-olide => 2-Chloromaleylacetate. cis-2-Chloro-4-carboxymethylenebut-2-en-1,4-olide + H2O <=> 2-Chloromaleylacetate (R05511, EC 3.1.1.45). Catalysed by carboxymethylenebutenolidase: ysgA.
trans-4-Carboxymethylenebut-2-en-4-olide => 2-Maleylacetate. trans-4-Carboxymethylenebut-2-en-4-olide + H2O <=> 2-Maleylacetate (R06838, EC 3.1.1.45). Catalysed by carboxymethylenebutenolidase: ysgA.
cis-4-Carboxymethylenebut-2-en-4-olide => 2-Maleylacetate. cis-4-Carboxymethylenebut-2-en-4-olide + H2O <=> 2-Maleylacetate (R03893, EC 3.1.1.45). Catalysed by carboxymethylenebutenolidase: ysgA.
Protoanemonin => cis-Acetylacrylate. Protoanemonin + H2O <=> cis-Acetylacrylate (R05510, EC 3.1.1.45). Catalysed by carboxymethylenebutenolidase: ysgA.
2,3,5-Trichlorodienelactone => 2,3,5-Trichloromaleylacetate. 2,3,5-Trichlorodienelactone + H2O <=> 2,3,5-Trichloromaleylacetate (R09136, EC 3.1.1.45). Catalysed by carboxymethylenebutenolidase: ysgA.

This pathway is Chlorocyclohexane and chlorobenzene degradation - Salmonella enterica subsp. enterica serovar Typhimurium DT104.
KEGG pathway send00361
Class: Metabolism > Xenobiotics biodegradation and metabolism
